lane122s000519_bin.3.s (franciscozorrilla/soil_auxo): Carbohydrates and related molecules
Organism: an organism or community that the file does not name
9 reactions and 7 genes.
The model file names no subsystems; reactions are grouped by the subsystem or pathway that their identifiers have in BiGG, VMH, KEGG or MetaCyc, so a group may be only a fragment of its pathway.

reaction | equation | compartment | EC | gene rule | PMID
Aldehyde dehydrogenase  propanal  NAD | H2O + NAD+ + Propanal → 2 H+ + NADH + Propionate (n-C3:0) | cytosol | - | NODE_8_length_245290_cov_68_126914_9 | -
Aldehyde dehydrogenase  aminoacetaldehyde  NAD | Aminoacetaldehyde C2H5NO + H2O + NAD+ → Glycine + 2 H+ + NADH | cytosol | - | NODE_8_length_245290_cov_68_126914_9 | -
Aldehyde dehydrogenase  hexanal  NAD | H2O + Hexanal + NAD+ → 2 H+ + Hexanoate (n-C6:0) + NADH | cytosol | 1.2.1.3, 1.2.1.36, 1.2.1.48, 1.2.1.5 | NODE_8_length_245290_cov_68_126914_9 | -
FORAMD | Formamide + H2O → Formate + Ammonium | cytosol | 3.5.1.49 | NODE_2_length_1032879_cov_58_746783_683 | -
Galactarate dehydratase | D Galactarate → 5 Dehydro 4 deoxy D glucarate + H2O | cytosol | 4.2.1.42 | NODE_9_length_211221_cov_65_931540_58 | -
5 dehydro 4 deoxyglucarate aldolase | 5 Dehydro 4 deoxy D glucarate → 2 Hydroxy 3 oxopropanoate + Pyruvate | cytosol | 4.1.2.20 | - | -
2 hydroxy 3 oxopropionate reductase  NAD | (R)-Glycerate + NAD+ ⇌ 2 Hydroxy 3 oxopropanoate + H+ + NADH | cytosol | 1.1.1.60 | NODE_1_length_1116565_cov_55_245852_399 | -
Inositol catabolic reactions  lumped | 2-Inosose + ATP → ADP + Dihydroxyacetone phosphate + 2 H+ + Malonate semialdehyde | cytosol | - | NODE_10_length_208034_cov_60_410974_19 and NODE_7_length_249673_cov_62_554416_35 | -
Methyl cis aconitase | 2-Methylcitrate ⇌ Methylisocitrate | cytosol | - | NODE_14_length_84860_cov_65_419046_32 | -

Genes: NODE_8_length_245290_cov_68_126914_9, NODE_2_length_1032879_cov_58_746783_683, NODE_9_length_211221_cov_65_931540_58, NODE_1_length_1116565_cov_55_245852_399, NODE_10_length_208034_cov_60_410974_19, NODE_7_length_249673_cov_62_554416_35, NODE_14_length_84860_cov_65_419046_32